Xenobiotics metabolism in an organism or community that the file does not name
Subsystem of Model Exported from COBRA Toolbox (ashi198/GSMM_internship), a genome-scale metabolic model of an organism or community that the file does not name. It holds 36 reactions and 24 genes.

reaction | equation | compartment | EC | gene rule | PMID
alcophosphamide:NAD+ oxidoreductase | Aldophosphamide + proton + Nicotinamide adenine dinucleotide - reduced <=> Alcophosphamide + Nicotinamide adenine dinucleotide | cytoplasm | - | fig|6666666.1014822.peg.4052 or fig|6666666.1014822.peg.5011 or fig|6666666.1014822.peg.2553 | -
benzene-1,4-dicarboxylate, NADH:oxygen oxidoreductase | 1,4-Benzenedicarboxylic acid + proton + Nicotinamide adenine dinucleotide - reduced + O2 => (3S,4R)-3,4-Dihydroxycyclohexa-1,5-diene-1,4-dicarboxylate + Nicotinamide adenine dinucleotide | cytoplasm | - | fig|6666666.1014822.peg.3177 | -
2-carboxybenzaldehyde dehydrogenase | Water + Nicotinamide adenine dinucleotide + o-Formylbenzoic acid <=> 2 proton + Nicotinamide adenine dinucleotide - reduced + Phthalate | cytoplasm | - | fig|6666666.1014822.peg.2548 or fig|6666666.1014822.peg.2503 | -
Cyclohexylamine:oxygen oxidoreductase (deaminating) | Cyclohexylamine + Water + O2 => Cyclohexanone + Hydrogen peroxide + Ammonium | cytoplasm | - | fig|6666666.1014822.peg.2079 | -
(1-Hydroxycyclohexan-1-yl)acetyl-CoA cyclohexanone-lyase | (1-Hydroxycyclohexan-1-yl)acetyl-CoA <=> Acetyl-CoA + Cyclohexanone + proton | cytoplasm | - | fig|6666666.1014822.peg.5105 | -
cyclohexane-1,2-dione acylhydrolase (decyclizing) | 6-Oxohexanoate + proton <=> Cyclohexan-1,2-dione + Water | cytoplasm | - | fig|6666666.1014822.peg.3862 | -
cis-2-Chloro-4-carboxymethylenebut-2-en-1,4-olide cis-trans-isomerase | cis-2-Chlorodienelactone <=> trans-2-Chlorodienelactone | cytoplasm | - | fig|6666666.1014822.peg.1234 or fig|6666666.1014822.peg.3861 | -
cis-3-Chloro-2-propene-1-ol:NAD+ oxidoreductase | cis-3-Chloro-2-propene-1-ol + Nicotinamide adenine dinucleotide <=> cis-3-Chloroallyl aldehyde + proton + Nicotinamide adenine dinucleotide - reduced | cytoplasm | - | fig|6666666.1014822.peg.4052 or fig|6666666.1014822.peg.5011 or fig|6666666.1014822.peg.2553 | -
Cyromazine hydrolase | Cyclopropylmelamine + Water + proton <=> N-Cyclopropylammeline + Ammonium | cytoplasm | - | fig|6666666.1014822.peg.3413 | -
N-Cyclopropylammeline Hydrolase | N-Cyclopropylammeline + Water + proton <=> N-Cyclopropylammelide + Ammonium | cytoplasm | - | fig|6666666.1014822.peg.3413 | -
N-Cyclopropylammelide Hydrolase | N-Cyclopropylammelide + Water + proton <=> Cyanuric acid + Cyclopropylamine | cytoplasm | - | fig|6666666.1014822.peg.3413 | -
Malonyl-CoA:3,4-dichloroaniline N-malonyltransferase | 3,4-Dichloroaniline + Malonyl-CoA <=> N-(3,4-Dichlorophenyl)-malonamate + Coenzyme A | cytoplasm | - | fig|6666666.1014822.peg.4445 | -
Dichloromethane chloride-lyase (chloride-hydrolysing) | Dichloromethane + Water <=> 2 Hydrochloric Acid + formaldehyde | cytoplasm | - | fig|6666666.1014822.peg.3114 or fig|6666666.1014822.peg.3098 | -
formaldehyde:NAD+ oxidoreductase (mycothiol-formylating) | formaldehyde + Mycothiol + Nicotinamide adenine dinucleotide <=> proton + Nicotinamide adenine dinucleotide - reduced + S-Formylmycothiol | cytoplasm | - | fig|6666666.1014822.peg.2548 or fig|6666666.1014822.peg.2503 | -
5-deoxy-5-fluorocytidine aminohydrolase | 5-Deoxy-5-fluorocytidine + Water + proton <=> 5-Deoxy-5-fluorouridine + Ammonium | cytoplasm | - | fig|6666666.1014822.peg.2493 | -
5-fluorouridine monophosphate:diphosphate phospho-alpha-D-ribosyl-transferase | 5-Fluorouracil + proton + 5-Phospho-alpha-D-ribose 1-diphosphate <=> 5-Fluorouridine monophosphate + Diphosphate | cytoplasm | - | fig|6666666.1014822.peg.2510 | -
ATP:guanidinoethyyl-methyl-phosphate phosphotransferase | ATP + Guanidinoethyl methyl phosphate <=> ADP + proton + N-Phosphoguanidinoethyl methyl phosphate | cytoplasm | - | fig|6666666.1014822.peg.814 | -
N-Methylhexanamide amidohydrolase | Water + N-Methylhexanamide <=> Hexanoate (n-C6:0) + methylammonium | cytoplasm | - | fig|6666666.1014822.peg.2106 | -
1-(4-Hydroxyphenyl)-2-(methylamino)ethanol hydro-lyase | 1-(4-Hydroxyphenyl)-2-(methylamino)ethanol <=> (4-hydroxyphenyl)acetaldehyde + methylammonium | cytoplasm | - | fig|6666666.1014822.peg.2931 | -
Trichloroethanol:NAD+ Oxidoreductase | Chloral Hydrate + proton + Nicotinamide adenine dinucleotide - reduced => Trichloroethanol + Water + Nicotinamide adenine dinucleotide | cytoplasm | - | fig|6666666.1014822.peg.4052 or fig|6666666.1014822.peg.5011 or fig|6666666.1014822.peg.2553 | -
4-Hydroxymethylsalicylaldehyde: NAD+ Oxidoreductase | 2-Hydroxy-4-hydroxymethyl-benzaldehyde + Water + Nicotinamide adenine dinucleotide <=> 4-Hydroxymethylsalicylate + 2 proton + Nicotinamide adenine dinucleotide - reduced | cytoplasm | - | fig|6666666.1014822.peg.2548 or fig|6666666.1014822.peg.2503 | -
1-Hydroxy-2-naphthaldehyde: NAD+ Oxidoreductase | 1-Hydroxy-2-naphthaldehyde + Water + Nicotinamide adenine dinucleotide <=> 1-Hydroxy-2-naphthoate + 2 proton + Nicotinamide adenine dinucleotide - reduced | cytoplasm | - | fig|6666666.1014822.peg.2548 or fig|6666666.1014822.peg.2503 | -
2-hydroxy-6-oxocyclohexane-1-carbonyl-CoA hydrolase (decyclizing) | 6-Oxo-2-hydroxycyclohexane-1-carboxyl-CoA + Water <=> 3-Hydroxypimelyl-CoA + proton | cytoplasm | - | fig|6666666.1014822.peg.3625 | -
4-hydroxy-5-phenyltetrahydro-1,3-oxazin-2-one:NAD+ oxidoreductase | 4-Hydroxy-5-phenyltetrahydro-1,3-oxazin-2-one + Nicotinamide adenine dinucleotide <=> 5-Phenyl-1,3-oxazinane-2,4-dione + proton + Nicotinamide adenine dinucleotide - reduced | cytoplasm | - | fig|6666666.1014822.peg.4052 or fig|6666666.1014822.peg.5011 or fig|6666666.1014822.peg.2553 | -
3-Isopropylbut-3-enoyl-CoA thioesterase | 3-Isopropylbut-3-enoyl-CoA + Water <=> 3-Isopropylbut-3-enoic acid + Coenzyme A + 2 proton | cytoplasm | - | fig|6666666.1014822.peg.3625 | -
2-Ketocyclohexane-1-carboxyl-CoA Hydrolase | 2-Oxocyclohexane-1-carbonyl-CoA + Water <=> 2 proton + Pimeloyl-CoA | cytoplasm | - | fig|6666666.1014822.peg.3625 | -
Methylenediurea aminohydrolase | 2 Water + 2 proton + Methylenediurea <=> Carbon dioxide + N-(Hydroxymethyl)urea + 2 Ammonium | cytoplasm | - | fig|6666666.1014822.peg.3664 | -
Methylenediurea aminohydrolase | Water + Methylenediurea <=> N-(Carboxyaminomethyl)urea + Ammonium | cytoplasm | - | fig|6666666.1014822.peg.3664 | -
3-Methylsalicylaldehyde: NAD+ Oxidoreductase | Water + 2-Hydroxy-3-methylbenzaldehyde + Nicotinamide adenine dinucleotide <=> 3-Methylsalicylate + 2 proton + Nicotinamide adenine dinucleotide - reduced | cytoplasm | - | fig|6666666.1014822.peg.2503 or fig|6666666.1014822.peg.2548 | -
1-Naphthaldehyde: NAD+ Oxidoreductase | 1-Naphthaldehyde + Water + Nicotinamide adenine dinucleotide <=> alpha-Naphthoic acid + 2 proton + Nicotinamide adenine dinucleotide - reduced | cytoplasm | - | fig|6666666.1014822.peg.2503 or fig|6666666.1014822.peg.2548 | -
2-Naphthaldehyde: NAD+ Oxidoreductase | 2-Naphthaldehyde + Water + Nicotinamide adenine dinucleotide <=> beta-Naphthoic acid + 2 proton + Nicotinamide adenine dinucleotide - reduced | cytoplasm | - | fig|6666666.1014822.peg.2503 or fig|6666666.1014822.peg.2548 | -
Paraoxon Hydrolase | Water + Paraoxon <=> 4-nitrophenolate + Diethylphosphoric acid + proton | cytoplasm | - | fig|6666666.1014822.peg.4947 | -
Parathion Hydrolase | Water + Parathion <=> 4-nitrophenolate + Diethylthiophosphoric acid + proton | cytoplasm | - | fig|6666666.1014822.peg.4947 | -
2-phenyl-1,3-propanediol monocarbamate:NAD+ oxidoreductase | 2-Phenyl-1,3-propanediol monocarbamate + Nicotinamide adenine dinucleotide <=> 3-Carbamoyl-2-phenylpropionaldehyde + proton + Nicotinamide adenine dinucleotide - reduced | cytoplasm | - | fig|6666666.1014822.peg.4052 or fig|6666666.1014822.peg.5011 or fig|6666666.1014822.peg.2553 | -
trans-3-Chloro-2-propene-1-ol:NAD+ oxidoreductase | Nicotinamide adenine dinucleotide + trans-3-Chloro-2-propene-1-ol <=> proton + Nicotinamide adenine dinucleotide - reduced + trans-3-Chloroallyl aldehyde | cytoplasm | - | fig|6666666.1014822.peg.4052 or fig|6666666.1014822.peg.5011 or fig|6666666.1014822.peg.2553 | -
ATP:viomycin O-phosphotransferase | ATP + Viomycin <=> ADP + proton + O-Phosphoviomycin | cytoplasm | - | fig|6666666.1014822.peg.1944 | -

Genes: fig|6666666.1014822.peg.4052, fig|6666666.1014822.peg.5011, fig|6666666.1014822.peg.2553, fig|6666666.1014822.peg.3177, fig|6666666.1014822.peg.2548, fig|6666666.1014822.peg.2503, fig|6666666.1014822.peg.2079, fig|6666666.1014822.peg.3862, fig|6666666.1014822.peg.1234, fig|6666666.1014822.peg.3861, fig|6666666.1014822.peg.3413, fig|6666666.1014822.peg.4445, fig|6666666.1014822.peg.3114, fig|6666666.1014822.peg.3098, fig|6666666.1014822.peg.2493, fig|6666666.1014822.peg.2510, fig|6666666.1014822.peg.814, fig|6666666.1014822.peg.5105, fig|6666666.1014822.peg.2106, fig|6666666.1014822.peg.3625, fig|6666666.1014822.peg.2931, fig|6666666.1014822.peg.3664, fig|6666666.1014822.peg.4947, fig|6666666.1014822.peg.1944